# Riboflavin metabolism - Listeria monocytogenes ATCC 19117 (serotype 4d)
KEGG pathway lmoa00740
Organism: Listeria monocytogenes ATCC 19117 (serotype 4d) (Prokaryotes > Bacteria > Bacilli > Listeria)
Derived from the reference map by orthology, which does not show that the pathway is active here.
Class: Metabolism > Metabolism of cofactors and vitamins

Reactions:
5-Amino-6-(5'-phospho-D-ribitylamino)uracil => 5-Amino-6-(1-D-ribitylamino)uracil. 5-Amino-6-(5'-phospho-D-ribitylamino)uracil + H2O <=> 5-Amino-6-(1-D-ribitylamino)uracil + Orthophosphate (R07280, EC 3.1.3.104). Catalysed by 5-amino-6-(5-phospho-D-ribitylamino)uracil phosphatase: LMOATCC19117_2325.
Riboflavin => FMN. ATP + Riboflavin <=> ADP + FMN (R00549, EC 2.7.1.26). Catalysed by riboflavin kinase / FMN adenylyltransferase: ribF (LMOATCC19117_1336).
FMN => FAD. ATP + FMN <=> Diphosphate + FAD (R00161, EC 2.7.7.2). Catalysed by riboflavin kinase / FMN adenylyltransferase: ribF.
FMN => Reduced FMN. Reduced FMN + NAD+ <=> FMN + NADH + H+ (R05705, EC 1.5.1.39). Catalysed by FMN reductase [NAD(P)H]: LMOATCC19117_2133.
FMN => Reduced FMN. Reduced FMN + NADP+ <=> FMN + NADPH + H+ (R05706, EC 1.5.1.38, 1.5.1.39). Catalysed by FMN reductase: LMOATCC19117_2350; FMN reductase (NADPH): LMOATCC19117_0313, nrfA (LMOATCC19117_0958); FMN reductase [NAD(P)H]: LMOATCC19117_2133.
Dimethylallyl diphosphate => Dimethylallyl phosphate. Dimethylallyl diphosphate + H2O <=> Dimethylallyl phosphate + Orthophosphate (R12896, EC 3.6.1.-). Catalysed by ADP-ribose diphosphatase: nudF (LMOATCC19117_1984).
Prenol => Dimethylallyl phosphate. Prenol + ATP <=> Dimethylallyl phosphate + ADP (R12897, EC 2.7.1.-). Catalysed by hydroxyethylthiazole kinase: thiM (LMOATCC19117_0332).
